One subsystem of Alcanivorax-pacificus (paromita98/RECONSTRUCTION-OF-GENOME-SCALE-METABOLIC-MODEL), a genome-scale metabolic model of Isoalcanivorax pacificus: 7 reactions and 2 genes.

1. L-Cysteine hydrogen-sulfide-lyase (deaminating; pyruvate-forming), EC 4.4.1.1, 4.2.1.15
   H2O + L-Cysteine → H+ + NH3 + Pyruvate + H2S  (cytosol)
   Genes: NZ_CP004387_1_1842771_1843877 or NZ_CP004387_1_3872902_3871640
   KEGG R00782; MetaNetX MNXR96994

2. L-Cystine L-Cysteine-lyase (deaminating), EC 4.4.1.1, 4.2.1.15
   H2O + L-Cystine ⇌ NH3 + Pyruvate + Thiocysteine  (cytosol)
   Genes: NZ_CP004387_1_1842771_1843877 or NZ_CP004387_1_3872902_3871640
   KEGG R02408; MetaNetX MNXR96943

3. Cystathionine L-homocysteine-lyase (deaminating), EC 4.4.1.13, 4.4.1.6, 4.4.1.8
   H2O + Cystathionine → NH3 + Pyruvate + Homocysteine  (cytosol)

4. Selenocystathionine L-homocysteine-lyase (deaminating), EC 4.4.1.13, 4.4.1.6, 4.4.1.8
   H2O + Selenocystathionine → NH3 + Pyruvate + Selenohomocysteine  (cytosol)
   KEGG R04941; MetaNetX MNXR104316

5. S-Alkyl-L-cysteine alkylthiol-lyase (deaminating), EC 4.4.1.13, 4.4.1.6, 4.4.1.8
   H2O + H+ + S-Alkyl-L-cysteine → NH3 + Pyruvate + Alkyl thiol  (cytosol)
   KEGG R02953; MetaNetX MNXR107849

6. RS-CH2-CH(NH3+)COO- thiol-lyase (deaminating), EC 4.4.1.13, 4.4.1.6, 4.4.1.8
   H2O + H+ + S-Aryl-L-cysteine → NH3 + Pyruvate + RSH  (cytosol)
   KEGG R03528; MetaNetX MNXR108231

7. L-cystathionine L-homocysteine-lyase (deaminating; pyruvate-forming), EC 4.4.1.13, 4.4.1.6, 4.4.1.8
   H2O + (2R)-2-azaniumyl-4-{[(2R)-2-azaniumyl-2-carboxylatoethyl]sulfanyl}butanoate → NH3 + Pyruvate + Homocysteine  (cytosol)

Genes: NZ_CP004387_1_1842771_1843877, NZ_CP004387_1_3872902_3871640

Subsystem: glucosinolate biosynthesis from phenylalanine